# Metabolic pathways - Halodesulfurarchaeum formicicum HSR6 (part 3 of 4)
KEGG pathway hhsr01100
Organism: Halodesulfurarchaeum formicicum HSR6 (Prokaryotes > Archaea > Methanobacteriota > Halodesulfurarchaeum)
The steps and any description are KEGG's general ones. This genome's genes are matched to them by orthology.

Riboflavin biosynthesis, fungi, GTP => riboflavin/FMN/FAD (module M00911, partly present)
(5) New starting compound: D-Ribulose 5-phosphate <=> L-3,4-Dihydroxybutan-2-one 4-phosphate. D-Ribulose 5-phosphate <=> L-3,4-Dihydroxybutan-2-one 4-phosphate + Formate (R07281, EC 4.1.99.12). Catalysed by 3,4-dihydroxy 2-butanone 4-phosphate synthase: ribB (HSR6_1862).
(6) 5-Amino-6-(1-D-ribitylamino)uracil + L-3,4-Dihydroxybutan-2-one 4-phosphate <=> 6,7-Dimethyl-8-(D-ribityl)lumazine. 5-Amino-6-(1-D-ribitylamino)uracil + L-3,4-Dihydroxybutan-2-one 4-phosphate <=> 6,7-Dimethyl-8-(D-ribityl)lumazine + 2 H2O + Orthophosphate (R04457, EC 2.5.1.78). Catalysed by 6,7-dimethyl-8-ribityllumazine synthase: ribH (HSR6_1222).
(7) 6,7-Dimethyl-8-(D-ribityl)lumazine <=> Riboflavin. 2 6,7-Dimethyl-8-(D-ribityl)lumazine <=> Riboflavin + 5-Amino-6-(1-D-ribitylamino)uracil (R00066, EC 2.5.1.9). Catalysed by riboflavin synthase: ribE (HSR6_1669).
(8) Riboflavin <=> FMN. Reaction R00549. No gene is listed for this step.
(9) FMN <=> FAD. ATP + FMN <=> Diphosphate + FAD (R00161, EC 2.7.7.2). Catalysed by FAD synthetase: ribF (HSR6_1156).

Lysine biosynthesis, mediated by LysW, 2-aminoadipate => lysine (module M00031, partly present)
(1) L-2-Aminoadipate <=> LysW-gamma-L-alpha-aminoadipate. Reaction R09775. No gene is listed for this step.
(2) LysW-gamma-L-alpha-aminoadipate <=> LysW-gamma-L-alpha-aminoadipyl 6-phosphate. LysW-gamma-L-alpha-aminoadipate + ATP <=> LysW-gamma-L-alpha-aminoadipyl 6-phosphate + ADP (R09776, EC 2.7.2.17). Catalysed by [amino group carrier protein]-L-2-aminoadipate/L-glutamate 6-kinase: argB.
(3) LysW-gamma-L-alpha-aminoadipyl 6-phosphate <=> LysW-gamma-L-alpha-aminoadipate 6-semialdehyde. LysW-gamma-L-alpha-aminoadipyl 6-phosphate + NADPH + H+ <=> LysW-gamma-L-alpha-aminoadipate 6-semialdehyde + NADP+ + Orthophosphate (R09777, EC 1.2.1.103). Catalysed by [amino group carrier protein]-6-phospho-L-2-aminoadipate/5-phospho-L-glutamate reductase: argC.
(4) LysW-gamma-L-alpha-aminoadipate 6-semialdehyde <=> LysW-gamma-L-lysine. LysW-gamma-L-alpha-aminoadipate 6-semialdehyde + L-Glutamate <=> LysW-gamma-L-lysine + 2-Oxoglutarate (R09778, EC 2.6.1.118). Catalysed by [amino-group carrier protein]-gamma-(L-lysyl/L-ornithyl)-L-glutamate aminotransferase: argD.
(5) LysW-gamma-L-lysine <=> L-Lysine. LysW-gamma-L-lysine + H2O <=> L-Lysine + alpha-Aminoadipate carrier protein LysW (R09779, EC 3.5.1.130). Catalysed by [amino group carrier protein]-lysine/ornithine hydrolase: argE.

Guanine ribonucleotide biosynthesis, IMP => GDP,GTP (module M00050, partly present)
(1) IMP <=> Xanthosine 5'-phosphate. IMP + NAD+ + H2O <=> Xanthosine 5'-phosphate + NADH + H+ (R01130, EC 1.1.1.205). Catalysed by IMP dehydrogenase: guaB (HSR6_0946), guaB2 (HSR6_1412).
(2) Xanthosine 5'-phosphate <=> GMP. ATP + Xanthosine 5'-phosphate + Ammonia <=> AMP + Diphosphate + GMP (R01230, EC 6.3.5.2). Catalysed by GMP synthase (glutamine-hydrolysing): guaA (HSR6_0273), guaA2 (HSR6_0686), guaA3 (HSR6_1563). Alternatively: ATP + Xanthosine 5'-phosphate + L-Glutamine + H2O <=> AMP + Diphosphate + GMP + L-Glutamate (R01231, EC 6.3.5.2). Catalysed by GMP synthase (glutamine-hydrolysing): guaA, guaA2, guaA3.
(3) GMP <=> GDP. Reaction R00332. No gene is listed for this step.
(4) GDP <=> GTP. ATP + GDP <=> ADP + GTP (R00330, EC 2.7.4.6). Catalysed by nucleoside-diphosphate kinase: ndk.

Phenylalanine biosynthesis, chorismate => phenylpyruvate => phenylalanine (module M00024, partly present)
(1) Chorismate <=> Prephenate (R01715, EC 5.4.99.5). Catalysed by chorismate mutase: aroQ (HSR6_0758).
(2) Prephenate <=> Phenylpyruvate. Prephenate <=> Phenylpyruvate + H2O + CO2 (R01373, EC 4.2.1.51). Catalysed by prephenate dehydratase: pheA (HSR6_0179).
(3) Phenylpyruvate <=> L-Phenylalanine. L-Phenylalanine + 2-Oxoglutarate <=> Phenylpyruvate + L-Glutamate (R00694, EC 2.6.1.1, 2.6.1.9). Catalysed by aspartate aminotransferase: aspC3 (HSR6_1006), aspB (HSR6_1204), aspB2 (HSR6_1223); histidinol-phosphate aminotransferase: hisC.

Tyrosine biosynthesis, chorismate => HPP => tyrosine (module M00025, partly present)
(1) Chorismate <=> Prephenate. Reaction R01715 (aroQ), as in step 1 of module M00024.
(2) Prephenate <=> 3-(4-Hydroxyphenyl)pyruvate. Prephenate + NAD+ <=> 3-(4-Hydroxyphenyl)pyruvate + CO2 + NADH + H+ (R01728, EC 1.3.1.12). Catalysed by prephenate dehydrogenase: tyrA (HSR6_0753).
(3) 3-(4-Hydroxyphenyl)pyruvate <=> L-Tyrosine. L-Tyrosine + 2-Oxoglutarate <=> 3-(4-Hydroxyphenyl)pyruvate + L-Glutamate (R00734, EC 2.6.1.1, 2.6.1.9). Catalysed by aspartate aminotransferase: aspC3, aspB, aspB2; histidinol-phosphate aminotransferase: hisC.

CMP-KDO biosynthesis, ribulose-5P => CMP-KDO (module M00063, partly present)
(1) D-Ribulose 5-phosphate <=> D-Arabinose 5-phosphate. D-Arabinose 5-phosphate <=> D-Ribulose 5-phosphate (R01530, EC 5.3.1.13). Catalysed by arabinose-5-phosphate isomerase: kdsD (HSR6_0877).
(2) D-Arabinose 5-phosphate <=> 3-Deoxy-D-manno-octulosonate 8-phosphate. 3-Deoxy-D-manno-octulosonate 8-phosphate + Orthophosphate <=> Phosphoenolpyruvate + D-Arabinose 5-phosphate + H2O (R03254, EC 2.5.1.55). Catalysed by 2-dehydro-3-deoxyphosphooctonate aldolase (KDO 8-P synthase): kdsA (HSR6_0876).
(3) 3-Deoxy-D-manno-octulosonate 8-phosphate <=> 3-Deoxy-D-manno-octulosonate. Reaction R03350. No gene is listed for this step.
(4) 3-Deoxy-D-manno-octulosonate <=> CMP-3-deoxy-D-manno-octulosonate. CTP + 3-Deoxy-D-manno-octulosonate <=> Diphosphate + CMP-3-deoxy-D-manno-octulosonate (R03351, EC 2.7.7.38). Catalysed by 3-deoxy-manno-octulosonate cytidylyltransferase (CMP-KDO synthetase): kdsB (HSR6_0875).

Pentose phosphate pathway, oxidative phase, glucose-6P => ribulose-5P (module M00006, partly present)
(1) beta-D-Glucose 6-phosphate <=> D-Glucono-1,5-lactone 6-phosphate. beta-D-Glucose 6-phosphate + NAD+ <=> D-Glucono-1,5-lactone 6-phosphate + NADH + H+ (R10907, EC 1.1.1.388). Catalysed by NAD+ dependent glucose-6-phosphate dehydrogenase: HSR6_1839.
(2) D-Glucono-1,5-lactone 6-phosphate <=> 6-Phospho-D-gluconate. Reaction R02035. No gene is listed for this step.
(3) 6-Phospho-D-gluconate <=> D-Ribulose 5-phosphate. 6-Phospho-D-gluconate + NADP+ <=> D-Ribulose 5-phosphate + CO2 + NADPH + H+ (R01528, EC 1.1.1.44). Catalysed by 6-phosphogluconate dehydrogenase: gnd (HSR6_1699). Alternatively: 6-Phospho-D-gluconate + NAD+ <=> D-Ribulose 5-phosphate + CO2 + NADH + H+ (R10221, EC 1.1.1.343). Catalysed by 6-phosphogluconate dehydrogenase: gnd.

UDP-GalNAc biosynthesis, Fru-6P => UDP-GalNAc (module M01002, partly present)
(1) D-Fructose 6-phosphate <=> D-Glucosamine 6-phosphate. Reaction R00768 (glmS, glmS2), as in step 1 of module M00909.
(2) D-Glucosamine 6-phosphate <=> D-Galactosamine 6-phosphate. Reaction R12220. No gene is listed for this step.
(3) D-Galactosamine 6-phosphate <=> alpha-D-Galactosamine 1-phosphate. Reaction R12221. No gene is listed for this step.
(4) alpha-D-Galactosamine 1-phosphate <=> N-Acetyl-alpha-D-galactosamine 1-phosphate. Acetyl-CoA + alpha-D-Galactosamine 1-phosphate <=> CoA + N-Acetyl-alpha-D-galactosamine 1-phosphate (R12242, EC 2.3.1.276). Catalysed by UDP-N-acetylglucosamine diphosphorylase / glucose-1-phosphate thymidylyltransferase / UDP-N-acetylgalactosamine diphosphorylase / glucosamine-1-phosphate N-acetyltransferase / galactosamine-1-phosphate N-acetyltransferase: glmU, glmU2.
(5) N-Acetyl-alpha-D-galactosamine 1-phosphate <=> UDP-N-acetyl-D-galactosamine. UTP + N-Acetyl-alpha-D-galactosamine 1-phosphate <=> Diphosphate + UDP-N-acetyl-D-galactosamine (R10183, EC 2.7.7.83). Catalysed by UDP-N-acetylglucosamine diphosphorylase / glucose-1-phosphate thymidylyltransferase / UDP-N-acetylgalactosamine diphosphorylase / glucosamine-1-phosphate N-acetyltransferase / galactosamine-1-phosphate N-acetyltransferase: glmU, glmU2.

Methionine degradation (module M00035, partly present)
(1) L-Methionine <=> S-Adenosyl-L-methionine. Orthophosphate + Diphosphate + S-Adenosyl-L-methionine <=> ATP + L-Methionine + H2O (R00177, EC 2.5.1.6). Catalysed by S-adenosylmethionine synthetase: metK (HSR6_0595).
(2) S-Adenosyl-L-methionine <=> S-Adenosyl-L-homocysteine. Reaction R04858. No gene is listed for this step.
(3) S-Adenosyl-L-homocysteine <=> L-Homocysteine. S-Adenosyl-L-homocysteine + H2O <=> Adenosine + L-Homocysteine (R00192, EC 3.13.2.1). Catalysed by adenosylhomocysteinase: ahcY (HSR6_0156).
(4) L-Serine + L-Homocysteine <=> L-Cystathionine. Reaction R01290. No gene is listed for this step.

Polyamine biosynthesis, arginine => agmatine => putrescine => spermidine (module M00133, partly present)
(1) L-Arginine <=> Agmatine. L-Arginine <=> Agmatine + CO2 (R00566, EC 4.1.1.19). Catalysed by arginine decarboxylase: pdaD (HSR6_0130).
(2) Agmatine <=> Putrescine. Agmatine + H2O <=> Putrescine + Urea (R01157, EC 3.5.3.11). Catalysed by agmatinase: speB (HSR6_0401).
(3) New starting compound: S-Adenosyl-L-methionine <=> S-Adenosylmethioninamine. Reaction R00178. No gene is listed for this step.
(4) S-Adenosylmethioninamine + Putrescine <=> Spermidine. Reaction R01920. No gene is listed for this step.

Lipoic acid biosynthesis, plants and bacteria, octanoyl-ACP => dihydrolipoyl-E2/H (module M00881, partly present)
(1) Octanoyl-[acp] <=> [Lipoyl-carrier protein E2]-N6-octanoyl-L-lysine. Reaction R12427. No gene is listed for this step.
(2) [Lipoyl-carrier protein E2]-N6-octanoyl-L-lysine <=> Enzyme N6-(dihydrolipoyl)lysine. [Lipoyl-carrier protein E2]-N6-octanoyl-L-lysine + [Fe-S] cluster scaffold protein carrying a [4Fe-4S]2+ cluster + 2 S-Adenosyl-L-methionine + 2 Reduced [2Fe-2S] ferredoxin + 8 H+ <=> Enzyme N6-(dihydrolipoyl)lysine + [Fe-S] cluster scaffold protein + 2 Hydrogen sulfide + 4 Fe2+ + 2 L-Methionine + 2 5'-Deoxyadenosine + 2 Oxidized [2Fe-2S] ferredoxin (R12423, EC 2.8.1.8). Catalysed by lipoyl synthase: lipA (HSR6_0011).
(3) From the substrate of step 1: Octanoyl-[acp] <=> [Glycine cleavage system H]-N6-octanoyl-L-lysine. Reaction R12428. No gene is listed for this step.
(4) [Glycine cleavage system H]-N6-octanoyl-L-lysine <=> Dihydrolipoylprotein. [Glycine cleavage system H]-N6-octanoyl-L-lysine + [Fe-S] cluster scaffold protein carrying a [4Fe-4S]2+ cluster + 2 S-Adenosyl-L-methionine + 2 Reduced [2Fe-2S] ferredoxin + 8 H+ <=> Dihydrolipoylprotein + [Fe-S] cluster scaffold protein + 2 Hydrogen sulfide + 4 Fe2+ + 2 L-Methionine + 2 5'-Deoxyadenosine + 2 Oxidized [2Fe-2S] ferredoxin (R12424, EC 2.8.1.8). Catalysed by lipoyl synthase: lipA.

Further reactions
- Acetoacetyl-[acp] <=> (3R)-3-Hydroxybutanoyl-[acyl-carrier protein]. (3R)-3-Hydroxybutanoyl-[acyl-carrier protein] + NADP+ <=> Acetoacetyl-[acp] + NADPH + H+ (R04533, EC 1.1.1.100). Catalysed by 3-oxoacyl-[acyl-carrier protein] reductase: fabG3 (HSR6_1752).
- 3-Oxohexanoyl-[acp] <=> (3R)-3-Hydroxyhexanoyl-[acyl-carrier protein]. (3R)-3-Hydroxyhexanoyl-[acyl-carrier protein] + NADP+ <=> 3-Oxohexanoyl-[acp] + NADPH + H+ (R04953, EC 1.1.1.100). Catalysed by 3-oxoacyl-[acyl-carrier protein] reductase: fabG3.
- 3-Oxooctanoyl-[acp] <=> (3R)-3-Hydroxyoctanoyl-[acyl-carrier protein]. (3R)-3-Hydroxyoctanoyl-[acyl-carrier protein] + NADP+ <=> 3-Oxooctanoyl-[acp] + NADPH + H+ (R04536, EC 1.1.1.100). Catalysed by 3-oxoacyl-[acyl-carrier protein] reductase: fabG3.
- 3-Oxodecanoyl-[acp] <=> (3R)-3-Hydroxydecanoyl-[acyl-carrier protein]. (3R)-3-Hydroxydecanoyl-[acyl-carrier protein] + NADP+ <=> 3-Oxodecanoyl-[acp] + NADPH (R04534, EC 1.1.1.100). Catalysed by 3-oxoacyl-[acyl-carrier protein] reductase: fabG3.
- 3-Oxododecanoyl-[acp] <=> (3R)-3-Hydroxydodecanoyl-[acyl-carrier protein]. (3R)-3-Hydroxydodecanoyl-[acyl-carrier protein] + NADP+ <=> 3-Oxododecanoyl-[acp] + NADPH + H+ (R04964, EC 1.1.1.100). Catalysed by 3-oxoacyl-[acyl-carrier protein] reductase: fabG3.
- 3-Oxotetradecanoyl-[acp] <=> (3R)-3-Hydroxytetradecanoyl-[acyl-carrier protein]. (3R)-3-Hydroxytetradecanoyl-[acyl-carrier protein] + NADP+ <=> 3-Oxotetradecanoyl-[acp] + NADPH + H+ (R04566, EC 1.1.1.100). Catalysed by 3-oxoacyl-[acyl-carrier protein] reductase: fabG3.
- 3-Oxohexadecanoyl-[acp] <=> (3R)-3-Hydroxypalmitoyl-[acyl-carrier protein]. (3R)-3-Hydroxypalmitoyl-[acyl-carrier protein] + NADP+ <=> 3-Oxohexadecanoyl-[acp] + NADPH + H+ (R04543, EC 1.1.1.100). Catalysed by 3-oxoacyl-[acyl-carrier protein] reductase: fabG3.
- 3-Oxohexanoyl-CoA <=> Butanoyl-CoA + Acetyl-CoA. Acetyl-CoA + Butanoyl-CoA <=> CoA + 3-Oxohexanoyl-CoA (R01177, EC 2.3.1.9). Catalysed by acetyl-CoA C-acetyltransferase: atoB.
- Catechol <=> 2-Hydroxymuconate semialdehyde. Catechol + Oxygen <=> 2-Hydroxymuconate semialdehyde (R00816, EC 1.13.11.2). Catalysed by catechol 2,3-dioxygenase: HSR6_0276.
- 4-Methylcatechol <=> 2-Hydroxy-5-methyl-cis,cis-muconic semialdehyde. 4-Methylcatechol + Oxygen <=> 2-Hydroxy-5-methyl-cis,cis-muconic semialdehyde (R05295, EC 1.13.11.2). Catalysed by catechol 2,3-dioxygenase: HSR6_0276.
- 2-Oxoglutarate <=> L-Glutamate. L-Glutamate + NADP+ + H2O <=> 2-Oxoglutarate + Ammonia + NADPH + H+ (R00248, EC 1.4.1.3). Catalysed by glutamate dehydrogenase (NAD(P)+): gdhA (HSR6_1224).
- 7,8-Dihydroneopterin <=> 6-(Hydroxymethyl)-7,8-dihydropterin. 7,8-Dihydroneopterin <=> Glycolaldehyde + 6-(Hydroxymethyl)-7,8-dihydropterin (R03504, EC 4.1.2.25). Catalysed by dihydroneopterin aldolase: HSR6_1838.
- 6-(Hydroxymethyl)-7,8-dihydropterin <=> 6-Hydroxymethyl-7,8-dihydropterin diphosphate. ATP + 6-(Hydroxymethyl)-7,8-dihydropterin <=> AMP + 6-Hydroxymethyl-7,8-dihydropterin diphosphate (R03503, EC 2.7.6.3). Catalysed by 2-amino-4-hydroxy-6-hydroxymethyldihydropteridine diphosphokinase: HSR6_1107.
- 6-(Hydroxymethyl)-7,8-dihydropterin <=> Dihydropteroate. 6-(Hydroxymethyl)-7,8-dihydropterin + 4-Aminobenzoate <=> Dihydropteroate + H2O (R03066, EC 2.5.1.15). Catalysed by dihydrofolate synthase / dihydropteroate synthase: folP (HSR6_1820).
- 6-Hydroxymethyl-7,8-dihydropterin diphosphate <=> Dihydropteroate. 6-Hydroxymethyl-7,8-dihydropterin diphosphate + 4-Aminobenzoate <=> Diphosphate + Dihydropteroate (R03067, EC 2.5.1.15). Catalysed by dihydrofolate synthase / dihydropteroate synthase: folP.
- Dihydropteroate <=> Dihydrofolate. ATP + Dihydropteroate + L-Glutamate <=> ADP + Orthophosphate + Dihydrofolate (R02237, EC 6.3.2.12). Catalysed by dihydrofolate synthase / dihydropteroate synthase: folP.
- Dihydrofolate <=> Tetrahydrofolate. Tetrahydrofolate + NAD+ <=> Dihydrofolate + NADH + H+ (R00936, EC 1.5.1.3). Catalysed by dihydrofolate reductase: HSR6_0031.
- Dihydrofolate <=> Tetrahydrofolate. Tetrahydrofolate + NADP+ <=> Dihydrofolate + NADPH + H+ (R00939, EC 1.5.1.3). Catalysed by dihydrofolate reductase: HSR6_0031.
- 5'-Methylthioadenosine <=> S-Methyl-5-thio-D-ribose 1-phosphate. 5'-Methylthioadenosine + Orthophosphate <=> Adenine + S-Methyl-5-thio-D-ribose 1-phosphate (R01402, EC 2.4.2.28). Catalysed by 5'-methylthioadenosine phosphorylase: mtaP (HSR6_1492).
- S-Methyl-5-thio-D-ribose 1-phosphate <=> S-Methyl-5-thio-D-ribulose 1-phosphate (R04420, EC 5.3.1.23). Catalysed by methylthioribose-1-phosphate isomerase: mtnA (HSR6_1080).
- Geranylgeranyl diphosphate <=> Prephytoene diphosphate. 2 Geranylgeranyl diphosphate <=> Diphosphate + Prephytoene diphosphate (R02065, EC 2.5.1.32). Catalysed by 15-cis-phytoene synthase: crtB (HSR6_0305).
- Prephytoene diphosphate <=> 15-cis-Phytoene. Prephytoene diphosphate <=> Diphosphate + 15-cis-Phytoene (R04218, EC 2.5.1.32). Catalysed by 15-cis-phytoene synthase: crtB.
- 5-Oxopentanoate <=> Glutarate. 5-Oxopentanoate + NAD+ + H2O <=> Glutarate + NADH + H+ (R02401, EC 1.2.1.20). Catalysed by succinate-semialdehyde dehydrogenase / glutarate-semialdehyde dehydrogenase: gabD (HSR6_1567).
- Hydroxypyruvate <=> D-Glycerate. D-Glycerate + NAD+ <=> Hydroxypyruvate + NADH + H+ (R01388, EC 1.1.1.26). Catalysed by glyoxylate reductase: gyaR (HSR6_1203).
- D-Glycerate <=> 2-Phospho-D-glycerate. D-Glycerate + ATP <=> 2-Phospho-D-glycerate + ADP (R08572, EC 2.7.1.165). Catalysed by glycerate 2-kinase: gckA (HSR6_1475).
- alpha-D-Glucose 6-phosphate <=> beta-D-Glucose 6-phosphate (R02739, EC 5.3.1.9). Catalysed by glucose-6-phosphate isomerase: pgi.
- 2-Phosphoglycolate <=> Glycolate. 2-Phosphoglycolate + H2O <=> Glycolate + Orthophosphate (R01334, EC 3.1.3.18). Catalysed by phosphoglycolate phosphatase: HSR6_0424; phosphoglycolate phosphatase: HSR6_1179.
- 3-Ketoglutaryl-[acp] methyl ester <=> 3-Hydroxyglutaryl-[acp] methyl ester. 3-Ketoglutaryl-[acp] methyl ester + NADPH + H+ <=> 3-Hydroxyglutaryl-[acp] methyl ester + NADP+ (R10116, EC 1.1.1.100). Catalysed by 3-oxoacyl-[acyl-carrier protein] reductase: fabG3.
- 3-Ketopimeloyl-[acp] methyl ester <=> 3-Hydroxypimeloyl-[acp] methyl ester. 3-Ketopimeloyl-[acp] methyl ester + NADPH + H+ <=> 3-Hydroxypimeloyl-[acp] methyl ester + NADP+ (R10120, EC 1.1.1.100). Catalysed by 3-oxoacyl-[acyl-carrier protein] reductase: fabG3.
- Adenylyl-[sulfur-carrier protein] <=> Thiocarboxy-[sulfur-carrier protein]. [Enzyme]-S-sulfanylcysteine + Adenylyl-[sulfur-carrier protein] + Reduced acceptor <=> AMP + Thiocarboxy-[sulfur-carrier protein] + [Enzyme]-cysteine + Acceptor (R07461, EC 2.8.1.4). Catalysed by tRNA uracil 4-sulfurtransferase: thiI (HSR6_0596).
- Thiamin monophosphate <=> Thiamin diphosphate. ATP + Thiamin monophosphate <=> ADP + Thiamin diphosphate (R00617, EC 2.7.4.16). Catalysed by thiamine-monophosphate kinase: thiL (HSR6_0154).
- 4-Hydroxy-3-polyprenylbenzoate <=> 2-Polyprenylphenol. 2-Polyprenylphenol + CO2 <=> 4-Hydroxy-3-polyprenylbenzoate (R04985, EC 4.1.1.98). Catalysed by flavin prenyltransferase: ubiX.
- UDP-glucose <=> UDP-glucuronate. UDP-glucose + H2O + 2 NAD+ <=> UDP-glucuronate + 2 NADH + 2 H+ (R00286, EC 1.1.1.22). Catalysed by UDPglucose 6-dehydrogenase: ugd (HSR6_0893).
- 4-Methylbenzyl alcohol <=> p-Tolualdehyde. 4-Methylbenzyl alcohol + NAD+ <=> p-Tolualdehyde + NADH + H+ (R05282, EC 1.1.1.90). Catalysed by aryl-alcohol dehydrogenase: HSR6_2060.
- 2-Methylbenzyl alcohol <=> 2-Methylbenzaldehyde. 2-Methylbenzyl alcohol + NAD+ <=> 2-Methylbenzaldehyde + NADH + H+ (R05348, EC 1.1.1.90). Catalysed by aryl-alcohol dehydrogenase: HSR6_2060.
- 3-Methylbenzyl alcohol <=> 3-Methylbenzaldehyde. 3-Methylbenzyl alcohol + NAD+ <=> 3-Methylbenzaldehyde + NADH + H+ (R05347, EC 1.1.1.90). Catalysed by aryl-alcohol dehydrogenase: HSR6_2060.
- Nicotinate D-ribonucleotide <=> Deamino-NAD+. ATP + Nicotinate D-ribonucleotide <=> Diphosphate + Deamino-NAD+ (R03005, EC 2.7.7.1). Catalysed by nicotinamide-nucleotide adenylyltransferase: nadM (HSR6_1518).
- Deamino-NAD+ <=> NAD+. ATP + Deamino-NAD+ + Ammonia <=> AMP + Diphosphate + NAD+ (R00189, EC 6.3.1.5). Catalysed by NAD+ synthase: nadE (HSR6_2016).
- Oxaloacetate + Propanoyl-CoA <=> 2-Methylcitrate. 2-Methylcitrate + CoA <=> Propanoyl-CoA + Oxaloacetate + H2O (R00931, EC 2.3.3.5). Catalysed by 2-methylcitrate synthase: gltA.
- (Z)-But-2-ene-1,2,3-tricarboxylate <=> (2S,3R)-3-Hydroxybutane-1,2,3-tricarboxylate. (2S,3R)-3-Hydroxybutane-1,2,3-tricarboxylate <=> (Z)-But-2-ene-1,2,3-tricarboxylate + H2O (R04425, EC 4.2.1.99). Catalysed by aconitate hydratase A / 2-methylisocitrate dehydratase: acnA.
- L-Leucine <=> 4-Methyl-2-oxopentanoate. L-Leucine + 2-Oxoglutarate <=> 4-Methyl-2-oxopentanoate + L-Glutamate (R01090, EC 2.6.1.42). Catalysed by branched-chain amino acid aminotransferase: ilvE, pabC.
- D-Mannose 6-phosphate <=> D-Mannose 1-phosphate (R01818, EC 5.4.2.8). Catalysed by phosphomannomutase / phosphoglucomutase: pmu (HSR6_0096).
- Oxaloacetate <=> L-Aspartate. L-Aspartate + 2-Oxoglutarate <=> Oxaloacetate + L-Glutamate (R00355, EC 2.6.1.1). Catalysed by aspartate aminotransferase: aspC3, aspB, aspB2.
- 5-Formyl-5,6,7,8-tetrahydromethanopterin <=> 5,10-Methenyltetrahydromethanopterin. 5,10-Methenyltetrahydromethanopterin + H2O <=> 5-Formyl-5,6,7,8-tetrahydromethanopterin + H+ (R03464, EC 3.5.4.27). Catalysed by methenyltetrahydromethanopterin cyclohydrolase: mch (HSR6_0309).
- 5-Methyl-5,6,7,8-tetrahydromethanopterin + Coenzyme M => 2-(Methylthio)ethanesulfonate. 5-Methyl-5,6,7,8-tetrahydromethanopterin + Coenzyme M + 2 Sodium cation(side 1) <=> 5,6,7,8-Tetrahydromethanopterin + 2-(Methylthio)ethanesulfonate + 2 Sodium cation(side 2) (R04347, EC 7.2.1.4). Catalysed by tetrahydromethanopterin S-methyltransferase subunit H: mtrH (HSR6_1811).
- Coenzyme M 7-mercaptoheptanoylthreonine-phosphate heterodisulfide <=> Coenzyme B + Coenzyme M. Coenzyme B + Coenzyme M + 2 Reduced ferredoxin + 2 CO2 + 2 H+ <=> Coenzyme M 7-mercaptoheptanoylthreonine-phosphate heterodisulfide + 2 Oxidized ferredoxin + 2 Formate (R11944, EC 1.8.98.6). Catalysed by formate dehydrogenase (coenzyme F420) alpha subunit: fdoG2 (HSR6_1802), fdoG3 (HSR6_1806).
- Indoleglycerol phosphate <=> Indole. Indoleglycerol phosphate <=> Indole + D-Glyceraldehyde 3-phosphate (R02340, EC 4.2.1.20). Catalysed by tryptophan synthase alpha chain: trpA; tryptophan synthase beta chain: trpB, trpB2.
- 7,8-Dihydroneopterin 3'-triphosphate <=> 6-Carboxy-5,6,7,8-tetrahydropterin. 7,8-Dihydroneopterin 3'-triphosphate + H2O <=> 6-Carboxy-5,6,7,8-tetrahydropterin + Acetaldehyde + Triphosphate (R09959, EC 4.1.2.50). Catalysed by 6-pyruvoyltetrahydropterin/6-carboxytetrahydropterin synthase: ptpS (HSR6_0857).
- Acetate <=> Acetyl-CoA. ATP + Acetate + CoA <=> AMP + Diphosphate + Acetyl-CoA (R00235, EC 6.2.1.1). Catalysed by acetyl-CoA synthetase: acs (HSR6_1676).
- 5,10-Methylenetetrahydrofolate <=> 5-Methyltetrahydrofolate. 5-Methyltetrahydrofolate + NAD+ <=> 5,10-Methylenetetrahydrofolate + NADH + H+ (R07168, EC 1.5.1.54). Catalysed by methylenetetrahydrofolate reductase (NADH): metF (HSR6_1290), metF2 (HSR6_1812).
- IMP <=> Inosine. IMP + H2O <=> Inosine + Orthophosphate (R01126, EC 3.1.3.5). Catalysed by 5'/3'-nucleotidase: surE2 (HSR6_0755).
- AMP <=> Adenosine. AMP + H2O <=> Adenosine + Orthophosphate (R00183, EC 3.1.3.5). Catalysed by 5'/3'-nucleotidase: surE2.
- 2-trans,6-trans-Farnesal <=> Farnesoic acid. 2-trans,6-trans-Farnesal + NAD+ + H2O <=> Farnesoic acid + NADH + H+ (R08146, EC 1.2.1.3). Catalysed by aldehyde dehydrogenase (NAD+): HSR6_0209, HSR6_2061.
- L-Threonine <=> 2-Oxobutanoate. L-Threonine <=> 2-Oxobutanoate + Ammonia (R00996, EC 4.3.1.19). Catalysed by threonine dehydratase: ilvA (HSR6_1950).
- 7,8-Dihydroneopterin 3'-triphosphate <=> 6-Pyruvoyltetrahydropterin. 7,8-Dihydroneopterin 3'-triphosphate <=> 6-Pyruvoyltetrahydropterin + Triphosphate (R04286, EC 4.2.3.12). Catalysed by 6-pyruvoyltetrahydropterin/6-carboxytetrahydropterin synthase: ptpS.
- L-Tyrosine <=> Tyramine. L-Tyrosine <=> Tyramine + CO2 (R00736, EC 4.1.1.25). Catalysed by tyrosine decarboxylase / aspartate 1-decarboxylase: mfnA (HSR6_1497).
- Ammonia <=> L-Glutamine. ATP + L-Glutamate + Ammonia <=> ADP + Orthophosphate + L-Glutamine (R00253, EC 6.3.1.2). Catalysed by glutamine synthetase: glnA (HSR6_1958).
- D-Glyceraldehyde <=> D-Glycerate. D-Glyceraldehyde + H2O + Oxidized ferredoxin <=> D-Glycerate + H+ + Reduced ferredoxin (R08571, EC 1.2.7.5). Catalysed by aldehyde:ferredoxin oxidoreductase: aor (HSR6_1817), aor2 (HSR6_2037).
- L-Aspartate <=> beta-Alanine. L-Aspartate <=> beta-Alanine + CO2 (R00489, EC 4.1.1.11). Catalysed by tyrosine decarboxylase / aspartate 1-decarboxylase: mfnA.
- Trimethylamine <=> 2-(Methylthio)ethanesulfonate. Trimethylamine + Coenzyme M <=> 2-(Methylthio)ethanesulfonate + Dimethylamine (R09124, EC 2.1.1.250). Catalysed by trimethylamine---corrinoid protein Co-methyltransferase: HSR6_1744, mttB (HSR6_1804).
- L-Serine <=> Pyruvate. L-Serine <=> Pyruvate + Ammonia (R00220, EC 4.3.1.19). Catalysed by threonine dehydratase: ilvA.
- 3-Aminopropanal <=> beta-Alanine. 3-Aminopropanal + NAD+ + H2O <=> beta-Alanine + NADH + H+ (R00904, EC 1.2.1.3). Catalysed by aldehyde dehydrogenase (NAD+): HSR6_0209, HSR6_2061.
- D-Glucose 1-phosphate <=> dTDP-glucose. dTTP + D-Glucose 1-phosphate <=> Diphosphate + dTDP-glucose (R02328, EC 2.7.7.24). Catalysed by glucose-1-phosphate thymidylyltransferase: graD (HSR6_0883), graD2 (HSR6_0898), rfbA (HSR6_1463); UDP-N-acetylglucosamine diphosphorylase / glucose-1-phosphate thymidylyltransferase / UDP-N-acetylgalactosamine diphosphorylase / glucosamine-1-phosphate N-acetyltransferase / galactosamine-1-phosphate N-acetyltransferase: glmU, glmU2.
- L-Glutamate + L-Cysteine <=> gamma-L-Glutamyl-L-cysteine. ATP + L-Glutamate + L-Cysteine <=> ADP + Orthophosphate + gamma-L-Glutamyl-L-cysteine (R00894, EC 6.3.2.2). Catalysed by glutamate---cysteine ligase / carboxylate-amine ligase: gcs (HSR6_0568).
- N4-Acetylaminobutanal <=> 4-Acetamidobutanoate. N4-Acetylaminobutanal + NAD+ + H2O <=> 4-Acetamidobutanoate + NADH + H+ (R05050, EC 1.2.1.3). Catalysed by aldehyde dehydrogenase (NAD+): HSR6_0209, HSR6_2061.
- (S)-Malate <=> Pyruvate + CO2. (S)-Malate + NADP+ <=> Pyruvate + CO2 + NADPH + H+ (R00216, EC 1.1.1.40). Catalysed by malate dehydrogenase (oxaloacetate-decarboxylating)(NADP+): maeB (HSR6_0477).
- 3'-Phosphoadenylyl sulfate <=> Sulfite. Thioredoxin + 3'-Phosphoadenylyl sulfate <=> Thioredoxin disulfide + Sulfite + Adenosine 3',5'-bisphosphate (R02021, EC 1.8.4.8). Catalysed by phosphoadenosine phosphosulfate reductase: cysD (HSR6_0995).
- UDP-alpha-D-galactose <=> UDP-glucose. UDP-glucose <=> UDP-alpha-D-galactose (R00291, EC 5.1.3.2). Catalysed by UDP-glucose 4-epimerase: galE (HSR6_0652), galE2 (HSR6_0841), galE4 (HSR6_1168).
- 2,5-Dioxopentanoate <=> 2-Oxoglutarate. 2,5-Dioxopentanoate + NADP+ + H2O <=> 2-Oxoglutarate + NADPH + H+ (R00264, EC 1.2.1.3). Catalysed by aldehyde dehydrogenase (NAD+): HSR6_0209, HSR6_2061.
- (S)-1-Pyrroline-5-carboxylate <=> L-Proline. L-Proline + NAD+ <=> (S)-1-Pyrroline-5-carboxylate + NADH + H+ (R01248, EC 1.5.1.2). Catalysed by pyrroline-5-carboxylate reductase: proC.
- GMP <=> Guanosine. GMP + H2O <=> Guanosine + Orthophosphate (R01227, EC 3.1.3.5). Catalysed by 5'/3'-nucleotidase: surE2.
- Succinate semialdehyde <=> Succinate. Succinate semialdehyde + NAD+ + H2O <=> Succinate + NADH + H+ (R00713, EC 1.2.1.16). Catalysed by succinate-semialdehyde dehydrogenase / glutarate-semialdehyde dehydrogenase: gabD.
- Succinate semialdehyde <=> Succinate. Succinate semialdehyde + NADP+ + H2O <=> Succinate + NADPH + H+ (R00714, EC 1.2.1.16, 1.2.1.79). Catalysed by succinate-semialdehyde dehydrogenase / glutarate-semialdehyde dehydrogenase: gabD.
- alpha-D-Glucose 6-phosphate <=> D-Glucose 1-phosphate. D-Glucose 1-phosphate <=> alpha-D-Glucose 6-phosphate (R00959, EC 5.4.2.2). Catalysed by phosphomannomutase / phosphoglucomutase: pmu.
- Benzyl alcohol <=> Benzaldehyde. Benzyl alcohol + NAD+ <=> Benzaldehyde + NADH + H+ (R01763, EC 1.1.1.90). Catalysed by aryl-alcohol dehydrogenase: HSR6_2060.
- Phosphatidylserine <=> Phosphatidylethanolamine. Phosphatidylserine <=> Phosphatidylethanolamine + CO2 (R02055, EC 4.1.1.65). Catalysed by phosphatidylserine decarboxylase: psd (HSR6_2078).
- Fe-coproporphyrin III <=> Heme. Fe-coproporphyrin III + 2 S-Adenosyl-L-methionine <=> Heme + 2 CO2 + 2 5'-Deoxyadenosine + 2 L-Methionine (R12002, EC 1.3.98.6). Catalysed by AdoMet-dependent heme synthase: HSR6_0127, HSR6_1793.
- L-Arogenate <=> L-Phenylalanine. L-Arogenate <=> L-Phenylalanine + H2O + CO2 (R00691, EC 4.2.1.51). Catalysed by prephenate dehydratase: pheA.
- UDP-glucose <=> UDP-6-sulfoquinovose. UDP-glucose + Sulfite <=> UDP-6-sulfoquinovose + H2O (R05775, EC 3.13.1.1). Catalysed by UDP-sulfoquinovose synthase: HSR6_0904.
- D-Glucose 1-phosphate <=> D-Glucose 6-phosphate (R08639, EC 5.4.2.2). Catalysed by phosphomannomutase / phosphoglucomutase: pmu.
- UDP-N-acetyl-D-mannosamine <=> UDP-N-acetyl-D-mannosaminouronate. UDP-N-acetyl-D-mannosamine + 2 NAD+ + H2O <=> UDP-N-acetyl-D-mannosaminouronate + 2 NADH + 2 H+ (R03317, EC 1.1.1.336). Catalysed by UDP-N-acetyl-D-mannosaminuronic acid dehydrogenase: HSR6_0628.
- Ubiquinone + NADH + H+ => Ubiquinol + NAD+. Ubiquinone + NADH + H+ + 4 H+ <=> Ubiquinol + NAD+ + 4 H+ (R11945, EC 7.1.1.2). Catalysed by NADH-quinone oxidoreductase subunit A: nuoA (HSR6_1216); NADH-quinone oxidoreductase subunit B: nuoB (HSR6_1215); NADH-quinone oxidoreductase subunit H: nuoH (HSR6_1213); NADH-quinone oxidoreductase subunit I: nuoI (HSR6_1212); NADH-quinone oxidoreductase subunit J: nuoJ (HSR6_1211); NADH-quinone oxidoreductase subunit K: nuoK (HSR6_1209); NADH-quinone oxidoreductase subunit L: nuoL (HSR6_1208); NADH-quinone oxidoreductase subunit M: nuoM (HSR6_1207); NADH-quinone oxidoreductase subunit N: nuoN (HSR6_1206); NADH-quinone oxidoreductase subunit C/D: nuoC (HSR6_1214).
- D-Ribose 5-phosphate <=> 5-Phospho-alpha-D-ribose 1-diphosphate. ATP + D-Ribose 5-phosphate <=> AMP + 5-Phospho-alpha-D-ribose 1-diphosphate (R01049, EC 2.7.6.1). Catalysed by ribose-phosphate pyrophosphokinase: prsA (HSR6_0095).
- Thiosulfate <=> Sulfate. Thiosulfate + 5 H2O + 8 Ferricytochrome c <=> 2 Sulfate + 8 Ferrocytochrome c + 10 H+ (R10151). Catalysed by S-sulfosulfanyl-L-cysteine sulfohydrolase: surE (HSR6_0734).
- 2-Oxoadipate <=> Glutaryl-CoA. 2-Oxoadipate + CoA + NAD+ <=> Glutaryl-CoA + CO2 + NADH + H+ (R01933, EC 1.2.1.-). Catalysed by dihydrolipoyl dehydrogenase: lpdA.
- 3-Oxostearoyl-[acp] <=> (3R)-3-Hydroxyoctadecanoyl-[acyl-carrier protein]. 3-Oxostearoyl-[acp] + NADPH + H+ <=> (3R)-3-Hydroxyoctadecanoyl-[acyl-carrier protein] + NADP+ (R07763, EC 1.1.1.100). Catalysed by 3-oxoacyl-[acyl-carrier protein] reductase: fabG3.
- Octanoic acid <=> [Lipoyl-carrier protein E2]-N6-octanoyl-L-lysine. ATP + Octanoic acid + Lipoyl-carrier protein E2 <=> [Lipoyl-carrier protein E2]-N6-octanoyl-L-lysine + AMP + Diphosphate (R12429, EC 6.3.1.20). Catalysed by lipoate---protein ligase: HSR6_0010, lplA (HSR6_1748).
- L-Glutamate <=> L-Glutamine. L-Glutamine + H2O <=> L-Glutamate + Ammonia (R00256, EC 3.5.1.2, 6.3.5.5). Catalysed by carbamoyl-phosphate synthase large subunit: carB; carbamoyl-phosphate synthase small subunit: carA; phosphoribosylformylglycinamidine synthase subunit PurQ / glutaminase: purQ.
- 2-Oxoglutarate <=> L-Glutamate. L-Glutamate + NAD+ + H2O <=> 2-Oxoglutarate + Ammonia + NADH + H+ (R00243, EC 1.4.1.3). Catalysed by glutamate dehydrogenase (NAD(P)+): gdhA.
- 2-Hydroxy-3-oxopropanoate <=> 2-Dehydro-3-deoxy-D-glucarate. 2-Hydroxy-3-oxopropanoate + Pyruvate <=> 2-Dehydro-3-deoxy-D-glucarate (R03277, EC 4.1.2.20). Catalysed by 2-dehydro-3-deoxyglucarate aldolase: hpcH (HSR6_0507).
- (4R)-4-Hydroxy-2-oxoglutarate <=> L-erythro-4-Hydroxyglutamate. L-erythro-4-Hydroxyglutamate + 2-Oxoglutarate <=> (4R)-4-Hydroxy-2-oxoglutarate + L-Glutamate (R05052, EC 2.6.1.1). Catalysed by aspartate aminotransferase: aspC3, aspB, aspB2.
- Glycine <=> L-2-Amino-3-oxobutanoic acid. Acetyl-CoA + Glycine <=> CoA + L-2-Amino-3-oxobutanoic acid (R00371, EC 2.3.1.29). Catalysed by glycine C-acetyltransferase: kbl (HSR6_1736).
- Glycine <=> L-Threonine. L-Threonine <=> Glycine + Acetaldehyde (R00751, EC 4.1.2.48). Catalysed by threonine aldolase: ltaE (HSR6_2125).
- Ammonia <=> Hydroxylamine. Ammonia + NAD+ + H2O <=> Hydroxylamine + NADH + H+ (R00143, EC 1.7.99.1). Catalysed by hydroxylamine reductase: hcp (HSR6_1859).
- Acetate <=> Acetyl-CoA. ATP + Acetate + CoA <=> ADP + Acetyl-CoA + Orthophosphate (R00229, EC 6.2.1.13). Catalysed by acetate---CoA ligase (ADP-forming): HSR6_0987.
- Acetate <=> Acetyl adenylate. ATP + Acetate <=> Diphosphate + Acetyl adenylate (R00316, EC 6.2.1.1). Catalysed by acetyl-CoA synthetase: acs.
- Acetyl adenylate <=> Acetyl-CoA. Acetyl adenylate + CoA <=> AMP + Acetyl-CoA (R00236, EC 6.2.1.1). Catalysed by acetyl-CoA synthetase: acs.
- Acetaldehyde <=> Acetate. Acetaldehyde + NAD+ + H2O <=> Acetate + NADH + H+ (R00710, EC 1.2.1.3). Catalysed by aldehyde dehydrogenase (NAD+): HSR6_0209, HSR6_2061.
- alpha-D-Ribose 1,2-cyclic phosphate 5-phosphate <=> D-Ribose 1,5-bisphosphate. alpha-D-Ribose 1,2-cyclic phosphate 5-phosphate + H2O <=> D-Ribose 1,5-bisphosphate (R10205, EC 3.1.4.55). Catalysed by phosphoribosyl 1,2-cyclic phosphate phosphodiesterase: HSR6_1979.
- Acetyl phosphate <=> Acetate. Acetyl phosphate + H2O <=> Acetate + Orthophosphate (R00317, EC 3.6.1.7). Catalysed by acylphosphatase: acyP (HSR6_0727).
- Pyruvate <=> Acetyl-CoA. Pyruvate + CoA + NAD+ <=> Acetyl-CoA + CO2 + NADH + H+ (R00209, EC 1.2.1.104). Catalysed by dihydrolipoyl dehydrogenase: lpdA.
- L-Cysteate <=> 3-Sulfopyruvate. L-Cysteate + 2-Oxoglutarate <=> 3-Sulfopyruvate + L-Glutamate (R02433, EC 2.6.1.1). Catalysed by aspartate aminotransferase: aspC3, aspB, aspB2.
- 3-Sulfinylpyruvate <=> 3-Sulfino-L-alanine. 3-Sulfino-L-alanine + 2-Oxoglutarate <=> 3-Sulfinylpyruvate + L-Glutamate (R02619, EC 2.6.1.1). Catalysed by aspartate aminotransferase: aspC3, aspB, aspB2.
- Mercaptopyruvate <=> L-Cysteine. L-Cysteine + 2-Oxoglutarate <=> Mercaptopyruvate + Glutamate (R00896, EC 2.6.1.1). Catalysed by aspartate aminotransferase: aspC3, aspB, aspB2.
